698958.3 (emmamglass/bacterialvaginosis_interactions): Alanine, aspartate and glutamate metabolism
Organism: Gardnerella pickettii 00703Bmash
10 reactions and 13 genes.
The model file names no subsystems; reactions are grouped by the subsystem or pathway that their identifiers have in BiGG, VMH, KEGG or MetaCyc, so a group may be only a fragment of its pathway.
Identifiers like gvg:HMPREF0421_20588 are KEGG genes, often of other species, which seem to stand in for this genome's matching genes.

- Citrulline + ATP + L-Aspartate → PPi + AMP + 2 H+ + L-Argininosuccinate in the cytosol. ARGSS (EC 6.3.4.5), encoded by gvg:HMPREF0421_20588.
- L-Argininosuccinate ⇌ L-Arginine + Fumarate in the cytosol. 2-(Nomega-L-arginino)succinate arginine-lyase (fumarate-forming) (EC 4.3.2.1), encoded by gvg:HMPREF0421_20589.
- 2 H2O + NADP + 1-Pyrroline-5-carboxylate ⇌ NADPH + L-Glutamate + H+ in the cytosol. (S)-1-Pyrroline-5-Carboxylate:Nadp+ Oxidoreductase (EC 1.5.1.12), no gene assigned.
- NH3 + L-Glutamate + ATP → ADP + L-Glutamine + Phosphate + H+ in the cytosol. Glutamate-Ammonia Ligase (EC 6.3.1.2), encoded by gvg:HMPREF0421_20432 or gva:HMPREF0424_1112.
- H2O + L-Glutamine → NH3 + L-Glutamate in the cytosol. GLUN (EC 3.5.1.2, 3.5.1.38, 6.3.5.4), encoded by gvg:HMPREF0421_20757 or gvg:HMPREF0421_20758 or haxi:HAALTHF_04080n.
- NADP + 2 L-Glutamate ⇌ NADPH + 2-Oxoglutarate + L-Glutamine + H+ in the cytosol. GOGAT (EC 1.4.1.13), encoded by dps:DP0632 or tle:Tlet_0421.
- H2O + NADP + L-Glutamate ⇌ NADPH + NH3 + 2-Oxoglutarate + H+ in the cytosol. Glutamate Dehydrogenase 2 (EC 1.4.1.3, 1.4.1.4), encoded by dps:DP0632 or tle:Tlet_0421.
- 2-Oxoglutarate + L-Aspartate ⇌ L-Glutamate + Oxaloacetate in the cytosol. 2-oxoglutarate-glutamate aminotransferase (EC 2.6.1.1), encoded by gvg:HMPREF0421_20325.
- L-Glutamine + D-fructose-6-phosphate ⇌ L-Glutamate + D-Glucosamine phosphate in the cytosol. Glucosamine--Fructose-6-Phosphate Aminotransferase (Isomerizing) (EC 2.6.1.16), encoded by gvh:HMPREF9231_0647.
- 2-Oxoglutarate + L-Alanine ⇌ Pyruvate + L-Glutamate in the cytosol. ALT (EC 2.6.1.2), encoded by gvg:HMPREF0421_20798 or gvg:HMPREF0421_20226.

Genes: gvg:HMPREF0421_20432, gva:HMPREF0424_1112, gvg:HMPREF0421_20757, gvg:HMPREF0421_20758, haxi:HAALTHF_04080n, gvg:HMPREF0421_20589, gvg:HMPREF0421_20588, dps:DP0632, tle:Tlet_0421, gvg:HMPREF0421_20325, gvh:HMPREF9231_0647, gvg:HMPREF0421_20798, gvg:HMPREF0421_20226